AGORA2 Acinetobacter baumannii AB 2008 23 07 01 7: Ubiquinone and other terpenoid-quinone biosynthesis
Organism: Acinetobacter baumannii AB 2008 23 07 01 7
20 reactions and 8 genes.

- 2-Demethylmenaquinone 8 + S-Adenosyl-L-methionine <-> S-Adenosyl-L-homocysteine + proton + Menaquinone 8 in the cytosol. S-adenosylmethione:2-demthylmenaquinone methyltransferase (menaquinone 8), encoded by 1221262.3.170.peg.
- S-Adenosyl-L-methionine + 2-Octaprenyl-3-methyl-5-hydroxy-6-methoxy-1,4-benzoquinone <-> S-Adenosyl-L-homocysteine + Ubiquinone-8 in the cytosol. 3-demethylubiquinone-9 3-o-methyltransferase (EC 2.1.1.64), encoded by 1221262.3.857_11.peg or 1221262.3.857_11.peg.
- chorismate -> 4-hydroxybenzoate + Pyruvate in the cytosol. Chorismate pyruvate lyase (EC 4.1.3.40), encoded by 1221262.3.62_1.peg.
- 4-hydroxybenzoate + all-trans-Octaprenyl diphosphate -> 3-Octaprenyl-4-hydroxybenzoate + Diphosphate in the cytosol. Hydroxybenzoate octaprenyltransferase (EC 2.5.1.39), encoded by 1221262.3.61_4.peg.
- 3-Octaprenyl-4-hydroxybenzoate + proton -> 2-Octaprenylphenol + Carbon dioxide in the cytosol. Octaprenyl-hydroxybenzoate decarboxylase (EC 4.1.1.-), encoded by 1221262.3.173_7.peg.
- 2-Octaprenylphenol + proton + Nicotinamide adenine dinucleotide phosphate - reduced + O2 -> 2-Octaprenyl-6-hydroxyphenol + Water + Nicotinamide adenine dinucleotide phosphate in the cytosol. R04987 (EC 1.14.13.-), encoded by 1221262.3.3665.peg.
- 2-Octaprenyl-6-hydroxyphenol + S-Adenosyl-L-methionine -> 2-Octaprenyl-6-methoxyphenol + S-Adenosyl-L-homocysteine + proton in the cytosol. 2-octaprenyl-6-hydroxyphenol methylase (EC 2.1.1.222, 2.1.1.64), encoded by 1221262.3.857_11.peg or 1221262.3.857_11.peg.
- 2-Octaprenyl-6-methoxyphenol + O2 -> 2-Octaprenyl-6-methoxy-1,4-benzoquinone + Water in the cytosol. 2-octaprenyl-6-methoxyphenol hydroxylase (EC 1.14.13.-), encoded by 1221262.3.3664.peg.
- 2-Octaprenyl-6-methoxyphenol + 2 ATP + 3 Water + Nicotinamide adenine dinucleotide -> 2-Octaprenyl-6-methoxy-1,4-benzoquinol + 2 ADP + 3 proton + Nicotinamide adenine dinucleotide - reduced + 2 hydrogenphosphate in the cytosol. 2-octaprenyl-6-methoxyphenol hydroxylase (anaerobic) (EC 1.14.13.-), no gene assigned.
- 2-Octaprenyl-6-methoxy-1,4-benzoquinol + S-Adenosyl-L-methionine -> 2-Octaprenyl-3-methyl-6-methoxy- 1,4-benzoquinol + S-Adenosyl-L-homocysteine + proton in the cytosol. 2-Octaprenyl-6-methoxy-benzoquinol methylase (EC 2.1.1.201), no gene assigned.
- 2-Octaprenyl-3-methyl-6-methoxy- 1,4-benzoquinol + 2 ATP + 3 Water + Nicotinamide adenine dinucleotide -> 2-Octaprenyl-3-methyl-5-hydroxy-6-methoxy-1,4-benzoquinol + 2 ADP + 3 proton + Nicotinamide adenine dinucleotide - reduced + 2 hydrogenphosphate in the cytosol. 2-Octaprenyl-3-methyl-6-methoxy-1,4-benzoquinol hydroxylase (anaerobic) (EC 1.14.13.-), no gene assigned.
- 2-Octaprenyl-3-methyl-5-hydroxy-6-methoxy-1,4-benzoquinol + S-Adenosyl-L-methionine -> S-Adenosyl-L-homocysteine + proton + Ubiquinol-8 in the cytosol. 3-Dimethylubiquinonol 3-methyltransferase (EC 2.1.1.64), no gene assigned.
- 2-Octaprenylphenol + 2 ATP + 3 Water + Nicotinamide adenine dinucleotide -> 2-Octaprenyl-6-hydroxyphenol + 2 ADP + 3 proton + Nicotinamide adenine dinucleotide - reduced + 2 hydrogenphosphate in the cytosol. 2-Octaprenylphenol hydroxylase (anaerobic), no gene assigned.
- 2-Oxoglutarate + proton + Isochorismate <-> 2-Succinyl-6-hydroxy-2,4-cyclohexadiene-1-carboxylate + Carbon dioxide + Pyruvate in the cytosol. 2 succinyl 6 hydroxy 2 4 cyclohexadiene 1 carboxylate synthase (EC 4.2.99.20, 2.2.1.9), no gene assigned.
- 2-Succinyl-6-hydroxy-2,4-cyclohexadiene-1-carboxylate -> Water + o-Succinylbenzoate in the cytosol. O-succinylbenzoate-CoA synthase (EC 4.2.1.-), no gene assigned.
- ATP + Coenzyme A + o-Succinylbenzoate -> AMP + Diphosphate + O-Succinylbenzoyl-CoA in the cytosol. o-succinylbenzoate-CoA ligase (EC 6.2.1.26), no gene assigned.
- O-Succinylbenzoyl-CoA -> Coenzyme A + 1,4-Dihydroxy-2-naphthoate in the cytosol. naphthoate synthase (EC 4.1.3.36), no gene assigned.
- 1,4-Dihydroxy-2-naphthoate + proton + all-trans-Octaprenyl diphosphate -> 2-Demethylmenaquinol 8 + Carbon dioxide + Diphosphate in the cytosol. 1,4-dihydroxy-2-naphthoate octaprenyltransferase (EC 2.5.1.74), no gene assigned.
- 2-Demethylmenaquinol 8 + S-Adenosyl-L-methionine -> S-Adenosyl-L-homocysteine + proton + Menaquinol 8 in the cytosol. S-adenosylmethione:2-demthylmenaquinole methyltransferase (menaquinone 8) (EC 2.1.1.163), no gene assigned.
- chorismate <-> Isochorismate in the cytosol. isochorismate synthase (EC 5.4.99.6), encoded by Acinetobacter_baumannii_AB_2008_23_07_01_7__.RAST.CDS.1157.